Path2Models BMID000000140458: C5-Branched dibasic acid metabolism
Organism: Pseudomonas putida S16
5 reactions and 15 genes.
The model assigns no subsystems; reactions are grouped by the KEGG pathway of their KEGG reaction, so a group may be only a fragment of its pathway. Arrows are two-way because the pipeline did not curate directions.

1. R03898, EC 4.2.1.35
   H2O + citraconate(2-) <=> D-erythro-3-methylmalate(2-)  (intracellular)
   Genes: PPS_1574 or PPS_1575

2. (2R,3S)-3-methylmalate:NAD+ oxidoreductase, EC 1.1.1.85, 1.1.1.n5
   NADH(2-) + CO(2) + 2-oxobutanoate <=> D-erythro-3-methylmalate(2-) + NAD(+)  (intracellular)
   Genes: PPS_1577

3. (R)-2-Methylmalate hydro-lyase, EC 4.2.1.35
   H2O + citraconate(2-) <=> D-citramalate(2-)  (intracellular)
   Genes: PPS_1574 or PPS_1575

4. pyruvate:pyruvate acetaldehydetransferase (decarboxylating), EC 2.2.1.6, 4.1.3.18
   H(+) + 2 pyruvate <=> CO(2) + 2-acetyllactate  (intracellular)
   Genes: PPS_2311 or PPS_2642 or PPS_4257 or PPS_4522 or PPS_4523 or MetaCyc_GH0R_2283_MONOMER or MetaCyc_GH0R_2608_MONOMER or MetaCyc_GH0R_4053_MONOMER or MetaCyc_GH0R_4464_MONOMER or MetaCyc_GH0R_4465_MONOMER

5. Itaconate:CoA ligase (ADP-forming), EC 6.2.1.5
   CoA + itaconate(2-) + ATP <=> itaconyl-CoA(5-) + ADP + phosphate  (intracellular)
   Genes: PPS_3586 or PPS_3587